AGORA2 Escherichia coli KTE223: Vitamin B2 metabolism
Organism: Escherichia coli KTE223
16 reactions and 23 genes.

reaction | equation | compartment | EC | gene rule | PMID
3,4-Dihydroxy-2-butanone-4-phosphate synthase | D-ribulose 5-phosphate(2-) -> 3,4-dihydroxy-2-butanone 4-phosphate + Formate + H+ | cytosol | 4.1.99.12 | 1181769.3.3915_6.peg | -
riboflavin synthase | 4-(1-D-Ribitylamino)-5-aminouracil + 3,4-dihydroxy-2-butanone 4-phosphate -> 6,7-Dimethyl-8-(1-D-ribityl)lumazine + 2 H2O + phosphate | cytosol | 2.5.1.9 | 1181769.3.996_8.peg | -
riboflavin synthase | 2 6,7-Dimethyl-8-(1-D-ribityl)lumazine -> 4-(1-D-Ribitylamino)-5-aminouracil + Riboflavin | cytosol | 2.5.1.9 | 1181769.3.2312_10.peg | -
CTP:riboflavin 5-phosphotransferase | CTP + Riboflavin <-> CDP + FMN + H+ | cytosol | - | WP_001296434.1 | -
Acid Phosphatase (FMN) | FMN + H2O -> phosphate + Riboflavin | cytosol | 3.1.3.2 | WP_000114254.1 | -
Riboflavin Kinase | ATP + Riboflavin -> ADP + FMN + H+ | cytosol | 2.7.1.26 | 1181769.3.543_19_17.peg | -
FMN Adenylyltransferase | ATP + FMN + H+ -> FAD + Diphosphate | cytosol | 2.7.7.2 | 1181769.3.543_19_17.peg | -
FMN reductase | FMN + H+ + NADH -> Reduced FMN + NAD+ | cytosol | 1.5.1.29 | WP_001179443.1 or A17K_RS16320 | -
diaminohydroxyphosphoribosylaminopryrimidine deaminase (25drapp) | 2,5-Diamino-6-(ribosylamino)-4-(3H)-pyrimidinone 5-phosphate + H2O + H+ -> 5-Amino-6-(5-phosphoribosylamino)uracil + Ammonium | cytosol | 3.5.4.26 | 1181769.3.995_2_5.peg | -
5-amino-6-(5-phosphoribosylamino)uracil reductase | 5-Amino-6-(5-phosphoribosylamino)uracil + H+ + NADPH -> 5-Amino-6-(5-phosphoribitylamino)uracil + NADP+ | cytosol | 1.1.1.193 | 1181769.3.995_2_5.peg | -
pyrimidine phosphatase | 5-Amino-6-(5-phosphoribitylamino)uracil + H2O -> 4-(1-D-Ribitylamino)-5-aminouracil + phosphate | cytosol | 3.1.3.- | WP_001298457.1 | -
Ferroxidase | 4 Fe2+ + 4 H+ + O2 -> 4 Fe3+ + 2 H2O | cytosol | 1.16.3.1 | A17K_RS16920 | -
GTP cyclohydrolase II | GTP + 3 H2O -> 2,5-Diamino-6-hydroxy-4-(5-phosphoribosylamino)-pyrimidine + Formate + 2 H+ + Diphosphate | cytosol | 3.5.4.25 | 1181769.3.1957.peg | -
diaminohydroxyphosphoribosylaminopyrimidine deaminase | 2,5-Diamino-6-hydroxy-4-(5-phosphoribosylamino)-pyrimidine + H2O + H+ -> 5-Amino-6-(5-phosphoribosylamino)uracil + Ammonium | cytosol | 3.5.4.26 | (A17K_RS18585 and A17K_RS18585) or (WP_000012245.1 or A17K_RS06320) | -
GTP diphosphokinase | ATP + GTP -> AMP + Guanosine 3-diphosphate 5-triphosphate + H+ | cytosol | 2.7.6.5 | A17K_RS06850 or A17K_RS01940 or WP_000226815.1 | -
5-Nucleotidase (dTMP) | H2O + NMN -> phosphate + N-Ribosylnicotinamide | cytosol | 3.1.3.35, 3.1.3.5, 3.1.3.89 | (A17K_RS00210 or A17K_RS00215 or A17K_RS00200 or A17K_RS18265) or A17K_RS22585 | -

Genes: WP_000114254.1, 1181769.3.995_2_5.peg, 1181769.3.3915_6.peg, A17K_RS18585, WP_000012245.1, A17K_RS06320, A17K_RS16920, 1181769.3.543_19_17.peg, WP_001179443.1, A17K_RS16320, 1181769.3.1957.peg, A17K_RS06850, A17K_RS01940, WP_000226815.1, A17K_RS00210, A17K_RS00215, A17K_RS00200, A17K_RS18265, A17K_RS22585, WP_001298457.1, WP_001296434.1, 1181769.3.996_8.peg, 1181769.3.2312_10.peg